A KEGG organism pathway
Organism: Azotobacter vinelandii CA6 (Prokaryotes > Bacteria > other Gammaproteobacteria > Azotobacter)
Derived from the reference map by orthology, which does not show that the pathway is active here.

## Reactions
Homogentisate => 4-Maleylacetoacetate. Homogentisate + Oxygen <=> 4-Maleylacetoacetate (R02519, EC 1.13.11.5). Catalysed by homogentisate 1,2-dioxygenase: hmgA (AvCA6_15350).
4-Maleylacetoacetate <=> 4-Fumarylacetoacetate (R03181, EC 5.2.1.2). Catalysed by maleylacetoacetate isomerase: maiA (AvCA6_50200).
4-Fumarylacetoacetate => Fumarate + Acetoacetate. Acetoacetate + Fumarate <=> 4-Fumarylacetoacetate + H2O (R01364, EC 3.7.1.2). Catalysed by fumarylacetoacetase: fahA (AvCA6_50190).
Acrylic acid => Propenoyl-CoA. Acetyl-CoA + Acrylic acid <=> Acetate + Propenoyl-CoA (R05509, EC 2.8.3.12). Catalysed by glutaconate CoA-transferase, subunit A: pcaI (AvCA6_38220); glutaconate CoA-transferase, subunit B: pcaJ (AvCA6_38210).
3-Vinylcatechol => 2-Hydroxy-6-oxoocta-2,4,7-trienoate. 3-Vinylcatechol + Oxygen <=> 2-Hydroxy-6-oxoocta-2,4,7-trienoate (R05404, EC 1.13.11.2). Catalysed by catechol 2,3-dioxygenase: dmpB (AvCA6_08800), xylE (AvCA6_08720), lapB (AvCA6_30770).

Name of this pathway: Styrene degradation - Azotobacter vinelandii CA6
KEGG pathway avd00643
Class: Metabolism > Xenobiotics biodegradation and metabolism
